EMBL GEMs Geodermatophilus obscurus DSM 43161: Anaplerotic Reactions
Organism: Geodermatophilus obscurus DSM 43161
7 reactions and 9 genes.
The model file names no subsystems; reactions are grouped by the subsystem or pathway that their identifiers have in BiGG, VMH, KEGG or MetaCyc, so a group may be only a fragment of its pathway.

reaction | equation | compartment | EC | gene rule | PMID
Malate synthase | Acetyl-CoA + Glyoxylate + H2O -> Coenzyme A + H+ + L-Malate | cytosol | 2.3.3.9 | WP_075015597.1 | -
Malic enzyme (NAD) | L-Malate + Nicotinamide adenine dinucleotide -> CO2 + Nicotinamide adenine dinucleotide - reduced + Pyruvate | cytosol | 1.1.1.39 | WP_075014431.1 | -
Malic enzyme (NADP) | L-Malate + Nicotinamide adenine dinucleotide phosphate -> CO2 + Nicotinamide adenine dinucleotide phosphate - reduced + Pyruvate | cytosol | 1.1.1.40 | WP_075014431.1 or WP_083427117.1 | -
Inorganic diphosphatase | H2O + Diphosphate -> H+ + 2 Phosphate | cytosol | 3.6.1.1 | WP_075012237.1 or WP_075012345.1 or WP_075012606.1 or WP_075012976.1 | -
Inorganic triphosphatase | H2O + Inorganic triphosphate -> H+ + Phosphate + Diphosphate | cytosol | 3.6.1.25 | WP_075012606.1 | -
Phosphoenolpyruvate carboxylase | CO2 + H2O + Phosphoenolpyruvate -> H+ + Oxaloacetate + Phosphate | cytosol | 4.1.1.31 | WP_083427022.1 | -
Phosphoenolpyruvate carboxykinase | ATP + Oxaloacetate -> ADP + CO2 + Phosphoenolpyruvate | cytosol | 4.1.1.49 | WP_075014117.1 | -

Genes: WP_075015597.1, WP_075014431.1, WP_083427117.1, WP_075012237.1, WP_075012345.1, WP_075012606.1, WP_075012976.1, WP_083427022.1, WP_075014117.1